Path2Models BMID000000141592: Chlorocyclohexane and chlorobenzene degradation
Organism: Ramlibacter tataouinensis (strain ATCC BAA-407 / DSM 14655 / LMG 21543 / TTB310)
18 reactions and 11 genes.
The model assigns no subsystems; reactions are grouped by the KEGG pathway of their KEGG reaction, so a group may be only a fragment of its pathway. Arrows are two-way because the pipeline did not curate directions.

- H2O + trans-dienelactone <=> H(+) + maleylacetate in the intracellular. 4-carboxymethylenebut-2-en-4-olide lactonohydrolase (EC 3.1.1.45), encoded by Rta_03090 or Rta_12880 or MetaCyc_GHCU_321_MONOMER or MetaCyc_GHCU_1329_MONOMER.
- H2O + 4-carboxylatomethylenebut-2-en-4-olide <=> H(+) + maleylacetate in the intracellular. 4-Carboxymethylenebut-2-en-4-olide lactonohydrolase (EC 3.1.1.45), encoded by Rta_03090 or Rta_12880 or MetaCyc_GHCU_321_MONOMER or MetaCyc_GHCU_1329_MONOMER.
- Cl(-) + maleylacetate + NAD(+) <=> NADH(2-) + 2-chloromaleylacetate in the intracellular. R05355 (EC 1.3.1.32), no gene assigned.
- H2O + cis-2-chloro-4-carboxylatomethylenebut-2-en-1,4-olide <=> H(+) + 2-chloromaleylacetate in the intracellular. R05511 (EC 3.1.1.45), encoded by Rta_03090 or Rta_12880.
- H2O + 2,6-dichloro-p-hydroquinone + dioxygen <=> 2 H(+) + 2-chloromaleylacetate + Cl(-) in the intracellular. R05408 (EC 1.13.11.-), no gene assigned.
- H(+) + glycolate + Cl(-) <=> chloroacetate + H2O in the intracellular. Chloroacetic acid halidohydrolase (EC 3.8.1.10, 3.8.1.2, 3.8.1.3, 3.8.1.9), encoded by Rta_02880 or Rta_24480 or Rta_03970 or MetaCyc_GHCU_410_MONOMER.
- H(+) + 1,2,4-trichlorobenzene + Cl(-) <=> (3R,6R)-1,3,4,6-tetrachlorocyclohexa-1,4-diene in the intracellular. R05483, no gene assigned.
- H2O + (3R,6R)-1,3,4,6-tetrachlorocyclohexa-1,4-diene <=> H(+) + 2,4,5-trichlorocyclohexa-2,5-dien-1-ol + Cl(-) in the intracellular. 1,3,4,6-tetrachloro-1,4-cyclohexadiene chlorohydrolase (EC 3.8.1.5), encoded by MetaCyc_GHCU_2033_MONOMER.
- 2 H(+) + Cl(-) + 2,5-dichlorophenol <=> 2,4,5-trichlorocyclohexa-2,5-dien-1-ol in the intracellular. R05484, no gene assigned.
- H2O + 2,4,5-trichlorocyclohexa-2,5-dien-1-ol <=> H(+) + Cl(-) + 2,5-dichloro-2,5-cyclohexadiene-1,4-diol in the intracellular. R05370 (EC 3.8.1.5), encoded by MetaCyc_GHCU_2033_MONOMER.
- H(+) + glutathione disulfide(2-) + 2,6-dichloro-p-hydroquinone + Cl(-) <=> 2,3,6-trichlorohydroquinone + 2 glutathione in the intracellular. R05403 (EC 2.5.1.-), no gene assigned.
- H(+) + glutathione disulfide(2-) + Cl(-) + 2,3,6-trichlorohydroquinone <=> 2 glutathione + Tetrachlorohydroquinone in the intracellular. R05402 (EC 2.5.1.-), no gene assigned.
- H2O + Cl(-) + 2 NADP(+) + Tetrachlorohydroquinone <=> H(+) + pentachlorophenolate + dioxygen + 2 NADPH in the intracellular. Pentachlorophenol,NADPH:oxygen oxidoreductase (hydroxylating, dechloronating) (EC 1.14.13.50), encoded by MetaCyc_GHCU_179_MONOMER or MetaCyc_GHCU_3216_MONOMER.
- 2 H(+) + 3-chloro-cis,cis-muconate(2-) <=> 4-chlorocatechol + dioxygen in the intracellular. R04258 (EC 1.13.11.1), no gene assigned.
- H2O + 2,5-dichloro-trans-dienelactone <=> H(+) + 2,5-dichloro-4-oxohex-2-enedioate(2-) in the intracellular. 4-carboxymethylenebut-2-en-4-olide lactonohydrolase (EC 3.1.1.45), encoded by Rta_03090 or Rta_12880.
- H2O + protoanemonin <=> H(+) + cis-Acetylacrylate in the intracellular. Protoanemonin lactonohydrolase (EC 3.1.1.45), encoded by Rta_03090 or Rta_12880.
- H2O + 2,3,5-Trichlorodienelactone <=> H(+) + 2,3,5-trichloromaleylacetic acid in the intracellular. 2,3,5-trichlorodienelactone lactonohydrolase (EC 3.1.1.45), encoded by Rta_03090 or Rta_12880.
- H(+) + 3-chloro-cis,cis-muconate(2-) <=> (2-chloro-5-oxo-2,5-dihydro-2-furyl)acetate in the intracellular. 2-Chloro-2,5-dihydro-5-oxofuran-2-acetate lyase (decyclizing) (EC 5.5.1.7), no gene assigned.